# De Novo Triacylglycerol Biosynthesis TG(10:0/i-15:0/14:0) (SMP0158878, PW160547)

Organism: Bos taurus
Category: Metabolite Pathway / Metabolic
Propagated by homology from SMP0032151

## Reactions among these elements
1. Dihydroxyacetone phosphate + NADH => Glycerol 3-phosphate + NAD; enzyme: Glycerol-3-phosphate dehydrogenase [NAD(+)], cytoplasmic (GPD1)
2. Decanoyl-CoA + Glycerol 3-phosphate => Coenzyme A + LysoPA(10:0/0:0); enzyme: Glycerol-3-phosphate acyltransferase (GNPAT), glycerol-3-phosphate acyltransferase
3. LysoPA(10:0/0:0) + Isopentadecanoyl-CoA => Coenzyme A + PA(10:0/i-15:0); enzyme: 1-Acyl-sn-glycerol-3-phosphate acyltransferase (AGPAT1)
4. PA(10:0/i-15:0) + Water => DG(10:0/i-15:0/0:0) + Phosphate; enzyme: Phosphatidate phosphatase
5. DG(10:0/i-15:0/0:0) + Tetradecanoyl-CoA  => TG(10:0/i-15:0/14:0) + Coenzyme A; enzyme: Diacylglycerol O-acyltransferase

## Proteins
Glycerol-3-phosphate dehydrogenase [NAD(+)], cytoplasmic (GPD1, Q5EA88)

## Metabolites
Coenzyme A; Decanoyl-CoA; DG(10:0/i-15:0/0:0); Dihydroxyacetone phosphate; Glycerol 3-phosphate; Hydrogen Ion; Isopentadecanoyl-CoA; LysoPA(10:0/0:0); NAD; NADH; PA(10:0/i-15:0); Phosphate; Tetradecanoyl-CoA ; TG(10:0/i-15:0/14:0); Water

## Summary
A triglyceride (TG, triacylglycerol, TAG, or triacylglyceride) is an ester derived from glycerol and three fatty acids. Triglycerides are the main constituents of body fat in humans and other animals, as well as vegetable fat. They are also present in the blood to enable the bidirectional transference of adipose fat and blood glucose from the liver, and are a major component of human skin oils. (Wikipedia) De novo biosynthesis of triglycerides is also known as the phosphatidic acid pathway, and it is mainly associated with the liver and adipose tissue. All membrane-localized enzymes are coloured dark green in the image. First, dihydroxyacetone phosphate (or glycerone phosphate) from glycolysis is used by the cytosolic enzyme glycerol-3-phosphate dehydrogenase [NAD(+)] to synthesize sn-glycerol 3-phosphate. Second, the mitochondrial outer membrane enzyme glycerol-3-phosphate acyltransferase esterifies an acyl-group to the sn-1 position of sn-glycerol 3-phosphate to form 1-acyl-sn-glycerol 3-phosphate (lysophosphatidic acid or LPA). The next three steps are localized to the endoplasmic reticulum membrane. The enzyme 1-acyl-sn-glycerol-3-phosphate acyltransferase converts LPA into phosphatidic acid (1,2-diacyl-sn-glycerol 3-phosphate) by esterifying an acyl-group to the sn-2 position of the glycerol backbone. Next, magnesium-dependent phosphatidate phosphatase catalyzes the conversion of phosphatidic acid into diacylglycerol. Last, the enzyme diacylglycerol O-acyltransferase synthesizes triacylglycerol from diacylglycerol and a fatty acyl-CoA.

## References
PMID 16305752, PMID 16276094, PMID 11860120, PMID 19393038, PMID 11827942, PMID 12077321